Porphyrin and chlorophyll metabolism in Lacticaseibacillus rhamnosus
Subsystem of Lactobacillus rhamnosus K32 (Tjmoutinho/Lactobacillus), a genome-scale metabolic model of Lacticaseibacillus rhamnosus. It holds 14 reactions and 3 genes.
The model file names no subsystems; reactions are grouped by the subsystem or pathway that their identifiers have in BiGG, VMH, KEGG or MetaCyc, so a group may be only a fragment of its pathway.

- ATP + L-Glutamate + tRNA-Glu -> PPi + AMP + H+ + L-Glutamyl-tRNA-Glu in the cytosol. L-Glutamate:tRNA(Glu) ligase (AMP-forming) (EC 6.1.1.17, 6.1.1.24), encoded by 1300223_._3_._peg_._2397.
- O2 + 2 H+ + CoproporphyrinogenIII <-> 2 H2O + 2 CO2 + ProtoporphyrinogenIX in the cytosol. Coproporphyrinogen:oxygen oxidoreductase(decarboxylating) (EC 1.3.3.3), encoded by 1300223_._3_._peg_._294.
- Protoporphyrin + Fe2+ <-> Heme + 2 H+ in the cytosol. protoheme ferro-lyase (protoporphyrin-forming) (EC 4.99.1.1), encoded by 1300223_._3_._peg_._2966.
- ATP + H+ + Cobinamide -> Triphosphate + Adenosyl cobinamide in the cytosol. ATP:cobinamide Cobeta-adenosyltransferase (EC 2.5.1.17), no gene assigned.
- ATP + Adenosyl cobinamide -> ADP + H+ + Adenosyl cobinamide phosphate in the cytosol. Adenosyl cobinamide kinase (EC 2.7.1.156), no gene assigned.
- GTP + Adenosyl cobinamide phosphate -> PPi + H+ + Adenosylcobinamide-GDP in the cytosol. Adenosyl cobinamide phosphate guanyltransferase (EC 2.7.7.62), no gene assigned.
- alpha-Ribazole + Adenosylcobinamide-GDP -> H+ + GMP + Calomide in the cytosol. Adenosylcobalamin 5'-phosphate synthase (EC 2.7.8.26), no gene assigned.
- 6 H2O + 2 Protoporphyrin -> 3 O2 + 2 ProtoporphyrinogenIX in the cytosol. Protoporphyrinogen-IX:oxygen oxidoreductase (EC 1.3.3.4), no gene assigned.
- Nicotinate ribonucleotide + Dimethylbenzimidazole -> H+ + Niacin + alpha-Ribazole 5'-phosphate in the cytosol. Nicotinate-nucleotide:dimethylbenzimidazole phospho-D-ribosyltransferase (EC 2.4.2.21), no gene assigned.
- H2O + alpha-Ribazole 5'-phosphate -> Phosphate + alpha-Ribazole in the cytosol. alpha-ribazole 5-phosphate phosphatase (EC 3.1.3.73), no gene assigned.
- 4 CO2 + CoproporphyrinogenIII -> 4 H+ + UroporphyrinogenIII in the cytosol. Uroporphyrinogen-III carboxy-lyase (EC 4.1.1.37), no gene assigned.
- 2 S-Adenosyl-L-methionine + UroporphyrinogenIII -> 2 S-Adenosyl-homocysteine + H+ + Precorrin 2 in the cytosol. S-Adenosyl-L-methionine:uroporphyrin-III C-methyltransferase (EC 2.1.1.107), no gene assigned.
- NAD + Precorrin 2 -> NADH + 2 H+ + Sirohydrochlorin in the cytosol. S-Adenosyl-L-methionine:uroporphyrin-III C-methyltransferase (EC 1.3.1.76), no gene assigned.
- Sirohydrochlorin + Fe2+ -> 2 H+ + Siroheme in the cytosol. S-Adenosyl-L-methionine:uroporphyrin-III C-methyltransferase (EC 4.99.1.4), no gene assigned.

Genes: 1300223_._3_._peg_._2397, 1300223_._3_._peg_._294, 1300223_._3_._peg_._2966